pair9_20-370GAP (csiro/PLUM): Transport, extracellular
Organism: Pseudomonas aeruginosa PAO1
14 reactions and 20 genes.
The model file names no subsystems; reactions are grouped by the subsystem or pathway that their identifiers have in BiGG, VMH, KEGG or MetaCyc, so a group may be only a fragment of its pathway.

reaction | equation | compartment | EC | gene rule | PMID
ASPt6: L-aspartate transport in via proton symport | L-Aspartate [extracellular] + H+ [extracellular] <=> L-Aspartate [cytosol] + H+ [cytosol] | several | - | gltP | -
CHLt2: choline transport in via proton symport | Choline [extracellular] + H+ [extracellular] => Choline [cytosol] + H+ [cytosol] | several | - | PA5291 or betT1 or PA3933 | -
CO2t: CO2 transport out via diffusion | CO2 [extracellular] <=> CO2 [cytosol] | several | - | - | -
COBALTt: cobalt transport out via antiport | Co2+ [cytosol] + H+ [extracellular] => Co2+ [extracellular] + H+ [cytosol] | several | - | czcA and czcB and czcC | -
GLUt2: L-glutamate transport in via proton symport | L-Glutamate [extracellular] + H+ [extracellular] => L-Glutamate [cytosol] + H+ [cytosol] | several | - | gltS | -
GLUt6: L-glutamate transport in/out via proton symporter | L-Glutamate [extracellular] + H+ [extracellular] <=> L-Glutamate [cytosol] + H+ [cytosol] | several | - | gltP | -
ILEt2: L-isoleucine transport in via proton symport | H+ [extracellular] + L-Isoleucine [extracellular] => H+ [cytosol] + L-Isoleucine [cytosol] | several | - | braZ | -
MALt2: L-malate transport in via proton symport | H+ [extracellular] + L-Malate [extracellular] => H+ [cytosol] + L-Malate [cytosol] | several | - | (PA0886 and PA0884 and PA0885) or dctA or (PA5169 and PA5167 and PA5168) or PA0119 | -
N2t: nitrogen transport diffusion | N2 [cytosol] <=> N2 [extracellular] | several | - | - | -
NH4t: ammonium transport via diffusion | Ammonium [extracellular] <=> Ammonium [cytosol] | several | - | amtB or PA3039 or amtB | -
O2t: O2 transport in via diffusion | O2 [extracellular] <=> O2 [cytosol] | several | - | - | -
PYRt2: pyruvate reversible transport via proton symport | H+ [extracellular] + Pyruvate [extracellular] <=> H+ [cytosol] + Pyruvate [cytosol] | several | - | - | -
SUCCt2_2: succinate transport via proton symport (2 H) | 2 H+ [extracellular] + Succinate [extracellular] => 2 H+ [cytosol] + Succinate [cytosol] | several | - | (PA0886 and PA0884 and PA0885) or (PA5169 and PA5167 and PA5168) | -
UREA2t2: urea reversible transport via proton symport (2 H+) | 2 H+ [extracellular] + Urea [extracellular] <=> 2 H+ [cytosol] + Urea [cytosol] | several | - | PA1497 | -